Glycerolipid metabolism in Gardnerella vaginalis 0288E
Subsystem of 698952.3 (emmamglass/bacterialvaginosis_interactions), a genome-scale metabolic model of Gardnerella vaginalis 0288E. It holds 7 reactions and 9 genes.
The model file names no subsystems; reactions are grouped by the subsystem or pathway that their identifiers have in BiGG, VMH, KEGG or MetaCyc, so a group may be only a fragment of its pathway.
Identifiers like goq:ACH46_11765 are KEGG genes, often of other species, which seem to stand in for this genome's matching genes.

1. Sn-Glycerol-3-Phosphate Phosphohydrolase, EC 3.1.3.21
   Glycerol-3-phosphate + H2O -> Glycerol + Phosphate  (cytosol)
   Genes: goq:ACH46_11765 or gvg:HMPREF0421_20592

2. Digalactosyl-diacylglycerol galactohydrolase, EC 3.2.1.22
   2,3-Di-O-acyl-1-O-(6-O-alpha-D-galactosyl-beta-D-galactosyl)-D- glycerol + H2O <-> MGDG + alpha-D-Galactose  (cytosol)
   Genes: bcor:BCOR_0138

3. Phosphatidylglycerol:Membrane-Derived-Oligosaccharide-D-Glucose Glycerophosphotransferase, EC 2.7.8.20
   Diglucosyl-diacylglycerol + Phosphatidylglycerol <-> Glycerophosphoglycoglycerolipid + 1,2-Diacyl-sn-glycerol  (cytosol)
   Genes: ctet:BN906_02139

4. ATP:1,2-diacylglycerol 3-phosphotransferase, EC 2.7.1.107
   1,2-Diacyl-sn-glycerol + ATP <-> 1,2-diacyl-sn-glycerol 3-phosphate + ADP + H+  (cytosol)
   Genes: apr:Apre_0330 or bdn:BBDE_0462

5. UDPglucose:1,2-diacylglycerol 3-D-glucosyltransferase, EC 2.4.1.157, 2.4.1.336
   UDP-glucose + 1,2-Diacyl-sn-glycerol <-> Glcbeta1->3acyl2Gro + UDP  (cytosol)
   Genes: gvg:HMPREF0421_20434 or mpz:Marpi_0366

6. Diacylglycerol Acylhydrolase, EC 3.1.1.3, 3.1.1.79
   H2O + 1,2-Diacyl-sn-glycerol <-> Glyceride + Carboxylic acid + H+  (cytosol)
   Genes: pbw:D172_005850

7. Triacylglycerol acylhydrolase, EC 3.1.1.3
   Triglyceride + H2O <-> 1,2-Diacyl-sn-glycerol + Fatty acid + H+  (cytosol)
   Genes: pbw:D172_005850